One subsystem of 856.21 (emmamglass/PATHGENN), a genome-scale metabolic model of Fusobacterium varium: 10 reactions and 20 genes.
The model file names no subsystems; reactions are grouped by the subsystem or pathway that their identifiers have in BiGG, VMH, KEGG or MetaCyc, so a group may be only a fragment of its pathway.
Gene identifiers with a prefix, such as cpor:BED41_12395, appear to be sequence matches in KEGG and can belong to other species.

1. (R)-S-Lactoylglutathione methylglyoxal-lyase (isomerizing), EC 4.4.1.5
   (R)-S-Lactoylglutathione <=> 2-Oxopropanal + GSH  (cytosol)
   Genes: cpor:BED41_12395 or efc:EFAU004_01644 or fva:FV113G1_29440 or coh:EAV92_14300

2. Glyoxalase Ii, EC 3.1.2.6
   H2O + (R)-S-Lactoylglutathione <=> GSH + H+ + D-Lactate  (cytosol)
   Genes: gac:GACE_1621 or fva:FV113G1_12090 or haxi:HAALTHF_35130n or ssch:LH95_06060

3. D-Lactate Dehydrogenase, EC 1.1.1.28
   D-Lactate + NAD <=> Pyruvate + NADH + H+  (cytosol)
   Genes: ful:C4N20_06770 or fgo:C4N16_07380

4. Pyruvate Formate Lyase, EC 2.3.1.54
   CoA + Pyruvate <=> Acetyl-CoA + Formate  (cytosol)
   Genes: fva:FV113G1_01690

5. Acetyl-CoA:propanoate CoA-transferase, EC 2.8.3.1
   Acetyl-CoA + Propionate <=> Acetate + Propionyl-CoA  (cytosol)
   Genes: fva:FV113G1_26860 or cpro:CPRO_16170

6. Ppdk, EC 2.7.9.1
   ATP + Phosphate + Pyruvate => PPi + AMP + Phosphoenolpyruvate + 2 H+  (cytosol)
   Genes: fva:FV113G1_27720 or ful:C4N20_09875

7. NTP:pyruvate O2-phosphotransferase, EC 2.7.1.40
   NTP + Pyruvate <=> NDP + Phosphoenolpyruvate + H+  (cytosol)
   Genes: fva:FV113G1_15240 or fva:FV113G1_02380

8. ATP:pyruvate, water phosphotransferase, EC 2.7.9.2
   H2O + ATP + Pyruvate => Phosphate + AMP + Phosphoenolpyruvate + 3 H+  (cytosol)
   Genes: tgl:HFZ77_18495

9. L-Lactate Dehydrogenase (Ferricytochrome), EC 1.1.2.3
   2 Cytochrome c3+ + L-Lactate <=> Pyruvate + 2 H+ + 2 Cytochrome c2+  (cytosol)
   Genes: spiu:SPICUR_03650

10. 'malic' enzyme, EC 1.1.1.38, 1.1.1.39
   NAD + L-Malate <=> NADH + CO2 + Pyruvate  (cytosol)
   Genes: fva:FV113G1_25060

Genes: ful:C4N20_06770, fgo:C4N16_07380, cpor:BED41_12395, efc:EFAU004_01644, fva:FV113G1_29440, coh:EAV92_14300, fva:FV113G1_01690, fva:FV113G1_27720, ful:C4N20_09875, fva:FV113G1_15240, fva:FV113G1_02380, gac:GACE_1621, fva:FV113G1_12090, haxi:HAALTHF_35130n, ssch:LH95_06060, tgl:HFZ77_18495, fva:FV113G1_26860, cpro:CPRO_16170, spiu:SPICUR_03650, fva:FV113G1_25060

Subsystem: Pyruvate metabolism